One subsystem of EMBL GEMs Kluyvera cryocrescens NBRC 102467, a genome-scale metabolic model of Kluyvera cryocrescens NBRC 102467: 60 reactions and 54 genes.
The model file names no subsystems; reactions are grouped by the subsystem or pathway that their identifiers have in BiGG, VMH, KEGG or MetaCyc, so a group may be only a fragment of its pathway.

1. Acetaldehyde reversible transport
   Acetaldehyde [extracellular space] <-> Acetaldehyde [cytosol]
   Genes: none (spontaneous)

2. N-acetyl-D-mannosamine transport via PTS
   Phosphoenolpyruvate [cytosol] + N-Acetyl-D-mannosamine [extracellular space] -> N-Acetyl-D-mannosamine 6-phosphate [cytosol] + Pyruvate [cytosol]
   Genes: ptsH and KCR01S_RS06000 and manY and manX and ptsI

3. N-acetylneuraminate proton symport
   N-Acetylneuraminate [extracellular space] + H+ [extracellular space] -> N-Acetylneuraminate [cytosol] + H+ [cytosol]
   Genes: KCR01S_RS07200

4. Adenine transport in via proton symport
   Adenine [extracellular space] + H+ [extracellular space] -> Adenine [cytosol] + H+ [cytosol]
   Genes: KCR01S_RS05565

5. 2 oxoglutarate reversible transport via symport
   2-Oxoglutarate [extracellular space] + H+ [extracellular space] <-> 2-Oxoglutarate [cytosol] + H+ [cytosol]
   Genes: KCR01S_RS01490 or KCR01S_RS11325

6. L alanine reversible transport via proton symport
   L-Alanine [extracellular space] + H+ [extracellular space] <-> L-Alanine [cytosol] + H+ [cytosol]
   Genes: KCR01S_RS12250 or cycA

7. Aspartate transport via proton symport (2 H)
   L-Aspartate [extracellular space] + 2 H+ [extracellular space] -> L-Aspartate [cytosol] + 2 H+ [cytosol]
   Genes: KCR01S_RS10405

8. Benzoate transport (diffusion)
   Benzoate [extracellular space] <-> Benzoate [cytosol]
   Genes: none (spontaneous)

9. Lysine/Cadaverine antiporter
   1,5-Diaminopentane [cytosol] + H+ [extracellular space] + L-Lysine [extracellular space] -> H+ [cytosol] + L-Lysine [cytosol] + 1,5-Diaminopentane [extracellular space]
   Genes: yjeH

10. CO2 transporter via diffusion
   CO2 [extracellular space] <-> CO2 [cytosol]
   Genes: none (spontaneous)

11. Deoxyadenosine transport in via proton symport
   Deoxyadenosine [extracellular space] + H+ [extracellular space] -> Deoxyadenosine [cytosol] + H+ [cytosol]
   Genes: KCR01S_RS12435 or nupC or KCR01S_RS13375

12. Deoxycytidine transport in via proton symport
   Deoxycytidine [extracellular space] + H+ [extracellular space] -> Deoxycytidine [cytosol] + H+ [cytosol]
   Genes: KCR01S_RS12435 or nupC or KCR01S_RS13375

13. Deoxyguanosine transport in via proton symport
   Deoxyguanosine [extracellular space] + H+ [extracellular space] -> Deoxyguanosine [cytosol] + H+ [cytosol]
   Genes: KCR01S_RS13375

14. Deoxyinosine transport in via proton symport
   Deoxyinosine [extracellular space] + H+ [extracellular space] -> Deoxyinosine [cytosol] + H+ [cytosol]
   Genes: KCR01S_RS13375

15. D lactate transport via proton symport
   H+ [extracellular space] + D-Lactate [extracellular space] <-> H+ [cytosol] + D-Lactate [cytosol]
   Genes: lldP

16. Deoxyribose transport via ABC system
   ATP [cytosol] + H2O [cytosol] + Deoxyribose [extracellular space] -> ADP [cytosol] + H+ [cytosol] + Phosphate [cytosol] + Deoxyribose [cytosol]
   Genes: galS and fucU and KCR01S_RS17600 and KCR01S_RS17605

17. Deoxyuridine transport in via proton symport
   Deoxyuridine [extracellular space] + H+ [extracellular space] -> Deoxyuridine [cytosol] + H+ [cytosol]
   Genes: KCR01S_RS12435 or nupC or KCR01S_RS13375

18. Ethanolamine transport via diffusion  extracellular
   Ethanolamine [extracellular space] <-> Ethanolamine [cytosol]
   Genes: KCR01S_RS12030

19. Formate transport via diffusion
   Formate [extracellular space] <-> Formate [cytosol]
   Genes: focA

20. Fructose transport via PEP:Pyr PTS (f6p generating)
   Phosphoenolpyruvate [cytosol] + D-Fructose [extracellular space] -> D-Fructose 6-phosphate [cytosol] + Pyruvate [cytosol]
   Genes: ptsH and KCR01S_RS06000 and manY and manX and ptsI

21. L-fucose transport via proton symport
   L-Fucose [extracellular space] + H+ [extracellular space] <-> L-Fucose [cytosol] + H+ [cytosol]
   Genes: fucP

22. Fumarate transport via proton symport (2 H)
   Fumarate [extracellular space] + 2 H+ [extracellular space] -> Fumarate [cytosol] + 2 H+ [cytosol]
   Genes: KCR01S_RS10405

23. Fumarate transport via proton symport (3 H)
   Fumarate [extracellular space] + 3 H+ [extracellular space] -> Fumarate [cytosol] + 3 H+ [cytosol]
   Genes: dcuC

24. D-glucose transport in via proton symport
   D-Glucose [extracellular space] + H+ [extracellular space] -> D-Glucose [cytosol] + H+ [cytosol]
   Genes: KCR01S_RS13490

25. Glyceraldehyde facilitated diffusion
   D-Glyceraldehyde [extracellular space] <-> D-Glyceraldehyde [cytosol]
   Genes: KCR01S_RS05580

26. Glycolate transport via proton symport, reversible
   Glycolate [extracellular space] + H+ [extracellular space] <-> Glycolate [cytosol] + H+ [cytosol]
   Genes: lldP

27. Glycerol transport via channel
   Glycerol [cytosol] <-> Glycerol [extracellular space]
   Genes: KCR01S_RS05580

28. Glycine reversible transport via proton symport
   Glycine [extracellular space] + H+ [extracellular space] <-> Glycine [cytosol] + H+ [cytosol]
   Genes: KCR01S_RS12250 or cycA

29. Guanosine transport in via proton symport
   Guanosine [extracellular space] + H+ [extracellular space] -> Guanosine [cytosol] + H+ [cytosol]
   Genes: KCR01S_RS13375

30. Guanine reversible transport via proton symport
   Guanine [extracellular space] + H+ [extracellular space] -> Guanine [cytosol] + H+ [cytosol]
   Genes: KCR01S_RS05565

31. H2O transport via diffusion
   H2O [extracellular space] <-> H2O [cytosol]
   Genes: aqpZ (can also be spontaneous)

32. H2St
   Hydrogen sulfide [extracellular space] <-> Hydrogen sulfide [cytosol]
   Genes: none (spontaneous)

33. Indole transport via proton symport, reversible
   H+ [extracellular space] + Indole [extracellular space] <-> H+ [cytosol] + Indole [cytosol]
   Genes: mtr

34. Potassium reversible transport  via proton symport
   H+ [extracellular space] + Potassium [extracellular space] -> H+ [cytosol] + Potassium [cytosol]
   Genes: trkH or KCR01S_RS03130

35. Lactose transport via proton symport
   H+ [extracellular space] + Lactose [extracellular space] <-> H+ [cytosol] + Lactose [cytosol]
   Genes: lacY

36. L lactate reversible transport via proton symport
   H+ [extracellular space] + L-Lactate [extracellular space] <-> H+ [cytosol] + L-Lactate [cytosol]
   Genes: lldP

37. L lysine reversible transport via proton symport
   H+ [extracellular space] + L-Lysine [extracellular space] -> H+ [cytosol] + L-Lysine [cytosol]
   Genes: KCR01S_RS01675

38. Malate transport via proton symport (2 H)
   2 H+ [extracellular space] + L-Malate [extracellular space] -> 2 H+ [cytosol] + L-Malate [cytosol]
   Genes: KCR01S_RS10405

39. Maltopentaose transport via ABC system
   ATP [cytosol] + H2O [cytosol] + Maltopentaose [extracellular space] -> ADP [cytosol] + H+ [cytosol] + Maltopentaose [cytosol] + Phosphate [cytosol]
   Genes: KCR01S_RS14300 and malK and malE and malF and malG

40. Maltotetraose transport via ABC system, EC 3.6.3
   ATP [cytosol] + H2O [cytosol] + Maltotetraose [extracellular space] -> ADP [cytosol] + H+ [cytosol] + Maltotetraose [cytosol] + Phosphate [cytosol]
   Genes: KCR01S_RS14300 and malK and malE and malF and malG

41. Mannose-6-phosphate transport via phosphate antiport
   2 Phosphate [cytosol] + D-Mannose 6-phosphate [extracellular space] -> D-Mannose 6-phosphate [cytosol] + 2 Phosphate [extracellular space]
   Genes: uhpT

42. Sodium proton antiporter  HNA is 11
   Sodium [cytosol] + H+ [extracellular space] -> H+ [cytosol] + Sodium [extracellular space]
   Genes: KCR01S_RS14150 or KCR01S_RS06175 or chaA

43. Sodium proton antiporter (H:NA is 1.5)
   2 Sodium [cytosol] + 3 H+ [extracellular space] -> 3 H+ [cytosol] + 2 Sodium [extracellular space]
   Genes: nhaB

44. Ammonia reversible transport
   Ammonium [extracellular space] <-> Ammonium [cytosol]
   Genes: amtB (can also be spontaneous)

45. NMN permease
   NMN [extracellular space] -> NMN [cytosol]
   Genes: pnuC

46. O2 transport  diffusion
   O2 [extracellular space] <-> O2 [cytosol]
   Genes: none (spontaneous)

47. Phosphate reversible transport via symport
   H+ [extracellular space] + Phosphate [extracellular space] <-> H+ [cytosol] + Phosphate [cytosol]
   Genes: pitA

48. Pantothenate sodium symporter
   Sodium [extracellular space] + (R)-Pantothenate [extracellular space] <-> Sodium [cytosol] + (R)-Pantothenate [cytosol]
   Genes: panF

49. L proline reversible transport via proton symport
   H+ [extracellular space] + L-Proline [extracellular space] <-> H+ [cytosol] + L-Proline [cytosol]
   Genes: proP

50. Na+/Proline-L symporter
   Sodium [extracellular space] + L-Proline [extracellular space] -> Sodium [cytosol] + L-Proline [cytosol]
   Genes: putP

51. Putrescine/ornithine antiporter
   Ornithine [cytosol] + Putrescine [extracellular space] <-> Putrescine [cytosol] + Ornithine [extracellular space]
   Genes: potE

52. Putrescine transport in via proton symport, reversible
   H+ [extracellular space] + Putrescine [extracellular space] -> H+ [cytosol] + Putrescine [cytosol]
   Genes: potE

53. L-serine via sodium symport
   Sodium [extracellular space] + L-Serine [extracellular space] -> Sodium [cytosol] + L-Serine [cytosol]
   Genes: sstT

54. SO4t4 2
   2 Sodium [extracellular space] + Sulfate [extracellular space] -> 2 Sodium [cytosol] + Sulfate [cytosol]
   Genes: KCR01S_RS16695

55. Spermidine transport out via proton antiport
   Spermidine [cytosol] + H+ [extracellular space] -> H+ [cytosol] + Spermidine [extracellular space]
   Genes: mdtG

56. Succinate transport via proton symport (2 H)
   2 H+ [extracellular space] + Succinate [extracellular space] -> 2 H+ [cytosol] + Succinate [cytosol]
   Genes: KCR01S_RS10405

57. Succinate transport via proton symport
   H+ [extracellular space] + Succinate [extracellular space] <-> H+ [cytosol] + Succinate [cytosol]
   Genes: KCR01S_RS00375

58. L-threonine  via sodium symport
   Sodium [extracellular space] + L-Threonine [extracellular space] -> Sodium [cytosol] + L-Threonine [cytosol]
   Genes: sstT

59. Urea transport via facilitate diffusion
   Urea [extracellular space] <-> Urea [cytosol]
   Genes: KCR01S_RS05580

60. Uridine transport in via proton symport
   H+ [extracellular space] + Uridine [extracellular space] -> H+ [cytosol] + Uridine [cytosol]
   Genes: KCR01S_RS12435 or nupC or KCR01S_RS13375

Subsystem: Transport, extracellular